Cardiolipin Biosynthesis CL(14:0/i-19:0/24:0/25:0) (SMP0278532)

Organism: Mus musculus
Category: Metabolite Pathway / Metabolic

Description
Cardiolipin (CL) is an important component of the inner mitochondrial membrane where it constitutes about 20% of the total lipid composition. It is essential for the optimal function of numerous enzymes that are involved in mitochondrial energy metabolism (Wikipedia). Cardiolipin biosynthesis occurs mainly in the mitochondria, but there also exists an alternative synthesis route for CDP-diacylglycerol that takes place in the endoplasmic reticulum. This second route may supplement this pathway. All membrane-localized enzymes are coloured dark green in the image. First, dihydroxyacetone phosphate (or glycerone phosphate) from glycolysis is used by the cytosolic enzyme glycerol-3-phosphate dehydrogenase [NAD(+)] to synthesize sn-glycerol 3-phosphate. Second, the mitochondrial outer membrane enzyme glycerol-3-phosphate acyltransferase esterifies an acyl-group to the sn-1 position of sn-glycerol 3-phosphate to form 1-acyl-sn-glycerol 3-phosphate (lysophosphatidic acid or LPA). Third, the enzyme 1-acyl-sn-glycerol-3-phosphate acyltransferase converts LPA into phosphatidic acid (PA or 1,2-diacyl-sn-glycerol 3-phosphate) by esterifying an acyl-group to the sn-2 position of the glycerol backbone. PA is then transferred to the inner mitochondrial membrane to continue cardiolipin synthesis. Fourth, magnesium-dependent phosphatidate cytidylyltransferase catalyzes the conversion of PA into CDP-diacylglycerol. Fifth, CDP-diacylglycerol--glycerol-3-phosphate 3-phosphatidyltransferase synthesizes phosphatidylglycerophosphate (PGP). Sixth, phosphatidylglycerophosphatase and protein-tyrosine phosphatase dephosphorylates PGP to form phosphatidylglycerol (PG). Last, cardiolipin synthase catalyzes the synthesis of cardiolipin by transferring a phosphatidyl group from a second CDP-diacylglycerol to PG. It requires a divalent metal cation cofactor.

References
PMID 3027100, PMID 3755721, PMID 3015943, PMID 1721057, PMID 16682971, PMID 16141072